HepG2 (SysBioChalmers/EnzymeConstrained_humanModels): Arachidonic acid metabolism
Organism: an organism or community that the file does not name
117 reactions and 109 genes.

1. HMR_0931, EC 1.14.14.1
   arachidonate + H+ + NADPH + O2 => 7-HETE + H2O + NADP+  (cytosol)
   Genes: CYP3A or CYP3A43 or CYP2D6 or CYP3A5 or CYP2C18 or CYP2E1 or CYP2J2 or CYP19A1 or CYP1B1 or CYP2C9 or CYP2C8 or CYP1A1 or CYP1A2 or CYP4B1 or CYP2U1 or CYP3A4 or CYP3A7 or CYP2C19 or CYP2S1 or CYP4F11 or CYP4Z1 or CYP4F12 or CYP4X1 or CYP4F8 or CYP2B6 or CYP2F1 or CYP2A13 or CYP2A7 or CYP2A6

2. HMR_0932, EC 1.14.14.1
   arachidonate + H+ + NADPH + O2 => 8-HETE + H2O + NADP+  (cytosol)
   Genes: CYP3A or CYP3A43 or CYP2D6 or CYP3A5 or CYP2C18 or CYP2E1 or CYP2J2 or CYP19A1 or CYP1B1 or CYP2C9 or CYP2C8 or CYP1A1 or CYP1A2 or CYP4B1 or CYP2U1 or CYP3A4 or CYP3A7 or CYP2C19 or CYP2S1 or CYP4F11 or CYP4Z1 or CYP4F12 or CYP4X1 or CYP4F8 or CYP2B6 or CYP2F1 or CYP2A13 or CYP2A7 or CYP2A6

3. HMR_0933, EC 1.14.14.1
   arachidonate + H+ + NADPH + O2 => 9-HETE + H2O + NADP+  (cytosol)
   Genes: CYP3A or CYP3A43 or CYP2D6 or CYP3A5 or CYP2C18 or CYP2E1 or CYP2J2 or CYP19A1 or CYP1B1 or CYP2C9 or CYP2C8 or CYP1A1 or CYP1A2 or CYP4B1 or CYP2U1 or CYP3A4 or CYP3A7 or CYP2C19 or CYP2S1 or CYP4F11 or CYP4Z1 or CYP4F12 or CYP4X1 or CYP4F8 or CYP2B6 or CYP2F1 or CYP2A13 or CYP2A7 or CYP2A6

4. HMR_0934, EC 1.14.14.1
   arachidonate + H+ + NADPH + O2 => 10-HETE + H2O + NADP+  (cytosol)
   Genes: CYP3A or CYP3A43 or CYP2D6 or CYP3A5 or CYP2C18 or CYP2E1 or CYP2J2 or CYP19A1 or CYP1B1 or CYP2C9 or CYP2C8 or CYP1A1 or CYP1A2 or CYP4B1 or CYP2U1 or CYP3A4 or CYP3A7 or CYP2C19 or CYP2S1 or CYP4F11 or CYP4Z1 or CYP4F12 or CYP4X1 or CYP4F8 or CYP2B6 or CYP2F1 or CYP2A13 or CYP2A7 or CYP2A6

5. HMR_0935, EC 1.14.14.1
   arachidonate + H+ + NADPH + O2 => 11-HETE + H2O + NADP+  (cytosol)
   Genes: CYP3A or CYP3A43 or CYP2D6 or CYP3A5 or CYP2C18 or CYP2E1 or CYP2J2 or CYP19A1 or CYP1B1 or CYP2C9 or CYP2C8 or CYP1A1 or CYP1A2 or CYP4B1 or CYP2U1 or CYP3A4 or CYP3A7 or CYP2C19 or CYP2S1 or CYP4F11 or CYP4Z1 or CYP4F12 or CYP4X1 or CYP4F8 or CYP2B6 or CYP2F1 or CYP2A13 or CYP2A7 or CYP2A6

6. HMR_0936, EC 1.14.14.1
   arachidonate + H+ + NADPH + O2 => 13-HETE + H2O + NADP+  (cytosol)
   Genes: CYP3A or CYP3A43 or CYP2D6 or CYP3A5 or CYP2C18 or CYP2E1 or CYP2J2 or CYP19A1 or CYP1B1 or CYP2C9 or CYP2C8 or CYP1A1 or CYP1A2 or CYP4B1 or CYP2U1 or CYP3A4 or CYP3A7 or CYP2C19 or CYP2S1 or CYP4F11 or CYP4Z1 or CYP4F12 or CYP4X1 or CYP4F8 or CYP2B6 or CYP2F1 or CYP2A13 or CYP2A7 or CYP2A6

7. HMR_0937, EC 1.14.14.1
   arachidonate + H+ + NADPH + O2 => 16(R)-HETE + H2O + NADP+  (cytosol)
   Genes: CYP3A or CYP3A43 or CYP2D6 or CYP3A5 or CYP2C18 or CYP2E1 or CYP2J2 or CYP19A1 or CYP1B1 or CYP2C9 or CYP2C8 or CYP1A1 or CYP1A2 or CYP4B1 or CYP2U1 or CYP3A4 or CYP3A7 or CYP2C19 or CYP2S1 or CYP4F11 or CYP4Z1 or CYP4F12 or CYP4X1 or CYP4F8 or CYP2B6 or CYP2F1 or CYP2A13 or CYP2A7 or CYP2A6

8. HMR_0938, EC 1.14.14.1
   arachidonate + H+ + NADPH + O2 => 17-HETE + H2O + NADP+  (cytosol)
   Genes: CYP3A or CYP3A43 or CYP2D6 or CYP3A5 or CYP2C18 or CYP2E1 or CYP2J2 or CYP19A1 or CYP1B1 or CYP2C9 or CYP2C8 or CYP1A1 or CYP1A2 or CYP4B1 or CYP2U1 or CYP3A4 or CYP3A7 or CYP2C19 or CYP2S1 or CYP4F11 or CYP4Z1 or CYP4F12 or CYP4X1 or CYP4F8 or CYP2B6 or CYP2F1 or CYP2A13 or CYP2A7 or CYP2A6

9. HMR_0939, EC 1.14.14.1
   arachidonate + H+ + NADPH + O2 => 18-HETE + H2O + NADP+  (cytosol)
   Genes: CYP3A or CYP3A43 or CYP2D6 or CYP3A5 or CYP2C18 or CYP2E1 or CYP2J2 or CYP19A1 or CYP1B1 or CYP2C9 or CYP2C8 or CYP1A1 or CYP1A2 or CYP4B1 or CYP2U1 or CYP3A4 or CYP3A7 or CYP2C19 or CYP2S1 or CYP4F11 or CYP4Z1 or CYP4F12 or CYP4X1 or CYP4F8 or CYP2B6 or CYP2F1 or CYP2A13 or CYP2A7 or CYP2A6

10. HMR_0940, EC 1.14.14.1
   arachidonate + H+ + NADPH + O2 => 19(S)-HETE + H2O + NADP+  (cytosol)
   Genes: CYP3A or CYP3A43 or CYP2D6 or CYP3A5 or CYP2C18 or CYP2E1 or CYP2J2 or CYP19A1 or CYP1B1 or CYP2C9 or CYP2C8 or CYP1A1 or CYP1A2 or CYP4B1 or CYP2U1 or CYP3A4 or CYP3A7 or CYP2C19 or CYP2S1 or CYP4F11 or CYP4Z1 or CYP4F12 or CYP4X1 or CYP4F8 or CYP2B6 or CYP2F1 or CYP2A13 or CYP2A7 or CYP2A6

11. HMR_0941, EC 1.14.15.3
   arachidonate + H+ + NADPH + O2 => 20-hydroxy-arachidonate + H2O + NADP+  (cytosol)
   Genes: CYP4A22 or CYP4A11

12. Unspecific Monooxygenase (HMR_0942), EC 1.14.14.1
   arachidonate + H+ + NADPH + O2 => 5,6-EET + H2O + NADP+  (cytosol)
   Genes: CYP3A or CYP3A43 or CYP2D6 or CYP3A5 or CYP2C18 or CYP2E1 or CYP2J2 or CYP19A1 or CYP1B1 or CYP2C9 or CYP2C8 or CYP1A1 or CYP1A2 or CYP4B1 or CYP2U1 or CYP3A4 or CYP3A7 or CYP2C19 or CYP2S1 or CYP4F11 or CYP4Z1 or CYP4F12 or CYP4X1 or CYP4F8 or CYP2B6 or CYP2F1 or CYP2A13 or CYP2A7 or CYP2A6

13. HMR_0945, EC 3.3.2.9, 3.3.2.10
   5,6-EET + H2O => 5,6-DHET  (cytosol)
   Genes: EPHX2 or EPHX1

14. HMR_0943, EC 1.14.14.1
   arachidonate + FADH2 + O2 => 5,6-EET + FAD + H2O  (cytosol)
   Genes: CYP3A or CYP3A43 or CYP2D6 or CYP3A5 or CYP2C18 or CYP2E1 or CYP2J2 or CYP19A1 or CYP1B1 or CYP2C9 or CYP2C8 or CYP1A1 or CYP1A2 or CYP4B1 or CYP2U1 or CYP3A4 or CYP3A7 or CYP2C19 or CYP2S1 or CYP4F11 or CYP4Z1 or CYP4F12 or CYP4X1 or CYP4F8 or CYP2B6 or CYP2F1 or CYP2A13 or CYP2A7 or CYP2A6

15. HMR_0944, EC 1.14.14.1
   arachidonate + FADH2 + O2 => 5,6-EET + FAD + H2O  (endoplasmic reticulum)
   Genes: CYP3A or CYP3A43 or CYP2D6 or CYP3A5 or CYP2C18 or CYP2E1 or CYP2J2 or CYP19A1 or CYP1B1 or CYP2C9 or CYP2C8 or CYP1A1 or CYP1A2 or CYP4B1 or CYP2U1 or CYP3A4 or CYP3A7 or CYP2C19 or CYP2S1 or CYP4F11 or CYP4Z1 or CYP4F12 or CYP4X1 or CYP4F8 or CYP2B6 or CYP2F1 or CYP2A13 or CYP2A7 or CYP2A6

16. Unspecific Monooxygenase (HMR_0946), EC 1.14.14.1
   arachidonate + H+ + NADPH + O2 => 8,9-EET + H2O + NADP+  (cytosol)
   Genes: CYP3A or CYP3A43 or CYP2D6 or CYP3A5 or CYP2C18 or CYP2E1 or CYP2J2 or CYP19A1 or CYP1B1 or CYP2C9 or CYP2C8 or CYP1A1 or CYP1A2 or CYP4B1 or CYP2U1 or CYP3A4 or CYP3A7 or CYP2C19 or CYP2S1 or CYP4F11 or CYP4Z1 or CYP4F12 or CYP4X1 or CYP4F8 or CYP2B6 or CYP2F1 or CYP2A13 or CYP2A7 or CYP2A6

17. HMR_0949, EC 3.3.2.9, 3.3.2.10
   8,9-EET + H2O => 8,9-DHET  (cytosol)
   Genes: EPHX2 or EPHX1

18. HMR_0947, EC 1.14.14.1
   arachidonate + FADH2 + O2 => 8,9-EET + FAD + H2O  (cytosol)
   Genes: CYP3A or CYP3A43 or CYP2D6 or CYP3A5 or CYP2C18 or CYP2E1 or CYP2J2 or CYP19A1 or CYP1B1 or CYP2C9 or CYP2C8 or CYP1A1 or CYP1A2 or CYP4B1 or CYP2U1 or CYP3A4 or CYP3A7 or CYP2C19 or CYP2S1 or CYP4F11 or CYP4Z1 or CYP4F12 or CYP4X1 or CYP4F8 or CYP2B6 or CYP2F1 or CYP2A13 or CYP2A7 or CYP2A6

19. HMR_0948, EC 1.14.14.1
   arachidonate + FADH2 + O2 => 8,9-EET + FAD + H2O  (endoplasmic reticulum)
   Genes: CYP3A or CYP3A43 or CYP2D6 or CYP3A5 or CYP2C18 or CYP2E1 or CYP2J2 or CYP19A1 or CYP1B1 or CYP2C9 or CYP2C8 or CYP1A1 or CYP1A2 or CYP4B1 or CYP2U1 or CYP3A4 or CYP3A7 or CYP2C19 or CYP2S1 or CYP4F11 or CYP4Z1 or CYP4F12 or CYP4X1 or CYP4F8 or CYP2B6 or CYP2F1 or CYP2A13 or CYP2A7 or CYP2A6

20. HMR 0950 (HMR_0950), EC 1.14.14.1
   arachidonate + H+ + NADPH + O2 => 11,12-EET + H2O + NADP+  (cytosol)
   Genes: CYP3A or CYP3A43 or CYP2D6 or CYP3A5 or CYP2C18 or CYP2E1 or CYP2J2 or CYP19A1 or CYP1B1 or CYP2C9 or CYP2C8 or CYP1A1 or CYP1A2 or CYP4B1 or CYP2U1 or CYP3A4 or CYP3A7 or CYP2C19 or CYP2S1 or CYP4F11 or CYP4Z1 or CYP4F12 or CYP4X1 or CYP4F8 or CYP2B6 or CYP2F1 or CYP2A13 or CYP2A7 or CYP2A6

21. HMR_0953, EC 3.3.2.9, 3.3.2.10
   11,12-EET + H2O => 11,12-DHET  (cytosol)
   Genes: EPHX2 or EPHX1

22. HMR_1065, EC 1.1.1.35, 1.3.3.6, 2.3.1.154, 2.3.1.16, 3.1.2.2, 4.2.1.17, 5.1.99.4, 6.2.1.-
   11,12-EET + ATP + CoA + H+ + 2 H2O + NAD+ + O2 => 9,10-epoxy-(6Z,12Z)-octadecadienoic acid + acetyl-CoA + AMP + H2O2 + NADH + PPi  (cytosol)
   Genes: ACAA1 or HSD17B10 or HADHA or ACOX3 or ACOT7 or ACOT8 or ACOT2 or ECHS1 or SLC27A1 or HSD17B4 or BAAT or HADHB or HADH or SLC27A2 or SLC27A3 or AASDH or ACOX1 or ACSF2 or SLC27A4 or ACAA2 or ACSF3 or ACOT4 or ACOT1 or AMACR or ENSG00000205794

23. HMR_1066, EC 1.1.1.35, 1.3.3.6, 2.3.1.154, 2.3.1.16, 3.1.2.2, 4.2.1.17, 5.1.99.4, 6.2.1.-
   9,10-epoxy-(6Z,12Z)-octadecadienoic acid + ATP + CoA + 2 H2O + NAD+ + O2 => 7,8-epoxy-(4Z,10Z)-hexadecadienoic acid + acetyl-CoA + AMP + H+ + H2O2 + NADH + PPi  (cytosol)
   Genes: ACAA1 or HSD17B10 or HADHA or ACOX3 or ACOT7 or ACOT8 or ACOT2 or ECHS1 or SLC27A1 or HSD17B4 or BAAT or HADHB or HADH or SLC27A2 or SLC27A3 or AASDH or ACOX1 or ACSF2 or SLC27A4 or ACAA2 or ACSF3 or ACOT4 or ACOT1 or AMACR or ENSG00000205794

24. HMR_1067, EC 1.1.1.35, 1.3.3.6, 2.3.1.154, 2.3.1.16, 3.1.2.2, 4.2.1.17, 5.1.99.4, 6.2.1.-
   7,8-epoxy-(4Z,10Z)-hexadecadienoic acid + ATP + CoA + H+ + 2 H2O + NAD+ + O2 => 5,6-epoxy-(8Z)-tetradecenoic acid + acetyl-CoA + AMP + H2O2 + NADH + PPi  (cytosol)
   Genes: ACAA1 or HSD17B10 or HADHA or ACOX3 or ACOT7 or ACOT8 or ACOT2 or ECHS1 or SLC27A1 or HSD17B4 or BAAT or HADHB or HADH or SLC27A2 or SLC27A3 or AASDH or ACOX1 or ACSF2 or SLC27A4 or ACAA2 or ACSF3 or ACOT4 or ACOT1 or AMACR or ENSG00000205794

25. HMR_0951, EC 1.14.14.1
   arachidonate + FADH2 + O2 => 11,12-EET + FAD + H2O  (cytosol)
   Genes: CYP3A or CYP3A43 or CYP2D6 or CYP3A5 or CYP2C18 or CYP2E1 or CYP2J2 or CYP19A1 or CYP1B1 or CYP2C9 or CYP2C8 or CYP1A1 or CYP1A2 or CYP4B1 or CYP2U1 or CYP3A4 or CYP3A7 or CYP2C19 or CYP2S1 or CYP4F11 or CYP4Z1 or CYP4F12 or CYP4X1 or CYP4F8 or CYP2B6 or CYP2F1 or CYP2A13 or CYP2A7 or CYP2A6

26. HMR 0954 (HMR_0954), EC 1.14.14.1
   arachidonate + H+ + NADPH + O2 => 14,15-EET + H2O + NADP+  (cytosol)
   Genes: CYP3A or CYP3A43 or CYP2D6 or CYP3A5 or CYP2C18 or CYP2E1 or CYP2J2 or CYP19A1 or CYP1B1 or CYP2C9 or CYP2C8 or CYP1A1 or CYP1A2 or CYP4B1 or CYP2U1 or CYP3A4 or CYP3A7 or CYP2C19 or CYP2S1 or CYP4F11 or CYP4Z1 or CYP4F12 or CYP4X1 or CYP4F8 or CYP2B6 or CYP2F1 or CYP2A13 or CYP2A7 or CYP2A6

27. HMR_0957, EC 3.3.2.9, 3.3.2.10
   14,15-EET + H2O => 14,15-DHET  (cytosol)
   Genes: EPHX2 or EPHX1

28. HMR_1068, EC 1.1.1.35, 1.3.3.6, 2.3.1.154, 2.3.1.16, 3.1.2.2, 4.2.1.17, 5.1.99.4, 6.2.1.-
   14,15-EET + ATP + CoA + H+ + 2 H2O + NAD+ + O2 => 12,13-epoxy-(6Z,9Z)-octadecadienoic acid + acetyl-CoA + AMP + H2O2 + NADH + PPi  (cytosol)
   Genes: ACAA1 or HSD17B10 or HADHA or ACOX3 or ACOT7 or ACOT8 or ACOT2 or ECHS1 or SLC27A1 or HSD17B4 or BAAT or HADHB or HADH or SLC27A2 or SLC27A3 or AASDH or ACOX1 or ACSF2 or SLC27A4 or ACAA2 or ACSF3 or ACOT4 or ACOT1 or AMACR or ENSG00000205794

29. HMR_1069, EC 1.1.1.35, 1.3.3.6, 2.3.1.154, 2.3.1.16, 3.1.2.2, 4.2.1.17, 5.1.99.4, 6.2.1.-
   12,13-epoxy-(6Z,9Z)-octadecadienoic acid + ATP + CoA + 2 H2O + NAD+ + O2 => 10,11-epoxy-(4Z,7Z)-hexadecadienoic acid + acetyl-CoA + AMP + H+ + H2O2 + NADH + PPi  (cytosol)
   Genes: ACAA1 or HSD17B10 or HADHA or ACOX3 or ACOT7 or ACOT8 or ACOT2 or ECHS1 or SLC27A1 or HSD17B4 or BAAT or HADHB or HADH or SLC27A2 or SLC27A3 or AASDH or ACOX1 or ACSF2 or SLC27A4 or ACAA2 or ACSF3 or ACOT4 or ACOT1 or AMACR or ENSG00000205794

30. HMR_1070, EC 1.1.1.35, 1.3.3.6, 2.3.1.154, 2.3.1.16, 3.1.2.2, 4.2.1.17, 5.1.99.4, 6.2.1.-
   10,11-epoxy-(4Z,7Z)-hexadecadienoic acid + ATP + CoA + H+ + 2 H2O + NAD+ + O2 => 8,9-epoxy-(5Z)-tetradecenoic acid + acetyl-CoA + AMP + H2O2 + NADH + PPi  (cytosol)
   Genes: ACAA1 or HSD17B10 or HADHA or ACOX3 or ACOT7 or ACOT8 or ACOT2 or ECHS1 or SLC27A1 or HSD17B4 or BAAT or HADHB or HADH or SLC27A2 or SLC27A3 or AASDH or ACOX1 or ACSF2 or SLC27A4 or ACAA2 or ACSF3 or ACOT4 or ACOT1 or AMACR or ENSG00000205794

31. HMR_0955, EC 1.14.14.1
   arachidonate + FADH2 + O2 => 14,15-EET + FAD + H2O  (cytosol)
   Genes: CYP3A or CYP3A43 or CYP2D6 or CYP3A5 or CYP2C18 or CYP2E1 or CYP2J2 or CYP19A1 or CYP1B1 or CYP2C9 or CYP2C8 or CYP1A1 or CYP1A2 or CYP4B1 or CYP2U1 or CYP3A4 or CYP3A7 or CYP2C19 or CYP2S1 or CYP4F11 or CYP4Z1 or CYP4F12 or CYP4X1 or CYP4F8 or CYP2B6 or CYP2F1 or CYP2A13 or CYP2A7 or CYP2A6

32. HMR_0956, EC 1.14.14.1
   arachidonate + FADH2 + O2 => 14,15-EET + FAD + H2O  (endoplasmic reticulum)
   Genes: CYP3A or CYP3A43 or CYP2D6 or CYP3A5 or CYP2C18 or CYP2E1 or CYP2J2 or CYP19A1 or CYP1B1 or CYP2C9 or CYP2C8 or CYP1A1 or CYP1A2 or CYP4B1 or CYP2U1 or CYP3A4 or CYP3A7 or CYP2C19 or CYP2S1 or CYP4F11 or CYP4Z1 or CYP4F12 or CYP4X1 or CYP4F8 or CYP2B6 or CYP2F1 or CYP2A13 or CYP2A7 or CYP2A6

33. HMR_0958, EC 1.13.11.34
   arachidonate + O2 => 5(S)-HPETE  (cytosol)
   Genes: ALOX5

34. HMR_0959, EC 1.13.11.34
   5(S)-HPETE => H2O + leukotriene A4  (cytosol)
   Genes: ALOX5

35. Glutathione Peroxidase (HMR_0960), EC 1.11.1.9
   5(S)-HPETE + 2 GSH => 5(S)-HETE + GSSG + H2O  (cytosol)
   Genes: GPX7 or PRDX6 or GPX8 or GPX4 or GPX2 or GPX6 or GPX3 or GPX5 or GPX1

36. HMR_0961, EC 1.13.11.31
   5(S)-HETE + 2 H+ + O2 => H2O + leukotriene B4  (cytosol)
   Genes: ALOX12

37. HMR_0969, EC 1.14.13.30
   5(S)-HETE + H+ + NADPH + O2 => 20-hydroxy-5S-HETE + H2O + NADP+  (cytosol)
   Genes: CYP4F11 or CYP4F22 or CYP4F2 or CYP4F8 or CYP4F3

38. HMR_0971, EC 1.13.11.34
   5(S)-HETE + 2 H+ + O2 => 5,15-DiHETE + H2O  (cytosol)
   Genes: ALOX5

39. HMR_0973, EC 1.1.1.184
   5(S)-HETE + NADP+ <=> 5-oxo-ETE + H+ + NADPH  (cytosol)
   Genes: DHRS4 or CBR1 or CBR3

40. HMR_0976, EC 1.13.11.31
   5-oxo-ETE + 2 H+ + O2 => 5-oxo-12-HETE + H2O  (cytosol)
   Genes: ALOX12

41. HMR 0979 (HMR_0979)
   5-oxo-12-HETE <=> 5-oxo-6-trans-LTB4  (cytosol)

42. Carbonyl Reductase (NADPH) (HMR_0980), EC 1.1.1.184
   5,12-DiHETE + NADP+ <=> 5-oxo-12-HETE + H+ + NADPH  (cytosol)
   Genes: DHRS4 or CBR1 or CBR3

43. HMR_0988, EC 1.11.1.9
   15(S)-HETE + GSSG + H2O <=> 15(S)-HPETE + 2 GSH  (cytosol)
   Genes: GPX7 or PRDX6 or GPX8 or GPX4 or GPX2 or GPX6 or GPX3 or GPX5 or GPX1

44. HMR_0991, EC 1.14.14.1
   15(S)-HPETE <=> 15H-11,12-EETA  (cytosol)
   Genes: CYP3A or CYP3A43 or CYP2D6 or CYP3A5 or CYP2C18 or CYP2E1 or CYP2J2 or CYP19A1 or CYP1B1 or CYP2C9 or CYP2C8 or CYP1A1 or CYP1A2 or CYP4B1 or CYP2U1 or CYP3A4 or CYP3A7 or CYP2C19 or CYP2S1 or CYP4F11 or CYP4Z1 or CYP4F12 or CYP4X1 or CYP4F8 or CYP2B6 or CYP2F1 or CYP2A13 or CYP2A7 or CYP2A6

45. HMR_0992, EC 1.14.14.1
   11,12,15-THETA <=> 15H-11,12-EETA + H2O  (cytosol)
   Genes: CYP3A or CYP3A43 or CYP2D6 or CYP3A5 or CYP2C18 or CYP2E1 or CYP2J2 or CYP19A1 or CYP1B1 or CYP2C9 or CYP2C8 or CYP1A1 or CYP1A2 or CYP4B1 or CYP2U1 or CYP3A4 or CYP3A7 or CYP2C19 or CYP2S1 or CYP4F11 or CYP4Z1 or CYP4F12 or CYP4X1 or CYP4F8 or CYP2B6 or CYP2F1 or CYP2A13 or CYP2A7 or CYP2A6

46. HMR_0993, EC 1.14.14.1
   11h-14,15-EETA <=> 15(S)-HPETE  (cytosol)
   Genes: CYP3A or CYP3A43 or CYP2D6 or CYP3A5 or CYP2C18 or CYP2E1 or CYP2J2 or CYP19A1 or CYP1B1 or CYP2C9 or CYP2C8 or CYP1A1 or CYP1A2 or CYP4B1 or CYP2U1 or CYP3A4 or CYP3A7 or CYP2C19 or CYP2S1 or CYP4F11 or CYP4Z1 or CYP4F12 or CYP4X1 or CYP4F8 or CYP2B6 or CYP2F1 or CYP2A13 or CYP2A7 or CYP2A6

47. HMR_1010, EC 1.13.11.31
   14,15-DiHETE <=> 15(S)-HPETE  (cytosol)
   Genes: ALOX12

48. HMR_1015, EC 1.13.11.34
   15(S)-HPETE + O2 => 5,6-epoxytetraene + H2O2  (cytosol)
   Genes: ALOX5

49. HMR_1020, EC 3.3.2.9, 3.3.2.10
   5,6-epoxytetraene + H2O <=> lipoxin B4  (cytosol)
   Genes: EPHX2 or EPHX1

50. HMR_1025, EC 3.3.2.9, 3.3.2.10
   5,6-epoxytetraene + H2O <=> lipoxin A4  (cytosol)
   Genes: EPHX2 or EPHX1

51. Arachidonate 12-Lipoxygenase (HMR_1037), EC 1.13.11.31
   12(S)-HPETE + 2 GSH => 12(S)-HETE + GSSG + H2O  (cytosol)
   Genes: ALOX12

52. HMR_1040
   12(S)-HETE + NADP+ => 12-oxoETE + H+ + NADPH  (cytosol)

53. HMR_1071, EC 1.14.13.30
   12(S)-HETE + H+ + NADPH + O2 => 12,20-diHETE + H2O + NADP+  (cytosol)
   Genes: CYP4F11 or CYP4F22 or CYP4F2 or CYP4F8 or CYP4F3

54. HMR_1073, EC 1.13.11.31
   12(S)-HETE + 2 H+ + O2 => 11,12-dihydroxy-(5E,7E,9E,14Z)-eicosatetraenoate + H2O  (cytosol)
   Genes: ALOX12

55. HMR_1074, EC 1.3.1.-
   12(S)-HETE + H+ + NADH <=> 12-hetre + NAD+  (cytosol)
   Genes: PTGR1 or HSD17B12 or TECRL

56. HMR_1075, EC 1.13.11.34
   12(S)-HETE + 2 H+ + O2 => H2O + leukotriene B4  (cytosol)
   Genes: ALOX5

57. HMR_1050, EC 2.5.1.18
   GSH + hepoxilin A3 <=> hepoxilin A3-c  (cytosol)
   Genes: MGST1 or GSTO2 or GSTP1 or MGST2 or GSTT2 or GSTZ1 or GSTT2B or GSTM1 or GSTM5 or GSTM3 or MGST3 or PTGES or GSTO1 or HPGDS or GSTM4 or GSTA4 or GSTA3 or GSTA5 or ENSG00000184674 or GSTK1 or GSTM2 or GSTA1 or GSTA2

58. HMR_1063, EC 1.13.11.31
   8(S)-HPETE + 2 GSH => 8(S)-HETE + GSSG + H2O  (cytosol)
   Genes: ALOX12

59. Glutathione Peroxidase (HMR_0963), EC 1.11.1.9
   5(S)-HPETE + 2 GSH => 5(S)-HETE + GSSG + H2O  (mitochondria)
   Genes: GPX7 or PRDX6 or GPX8 or GPX4 or GPX2 or GPX6 or GPX3 or GPX5 or GPX1

60. HMR_0964, EC 1.13.11.31
   5(S)-HETE + 2 H+ + O2 => H2O + leukotriene B4  (mitochondria)
   Genes: ALOX12

61. HMR_0967, EC 1.13.11.31
   5(S)-HETE + 2 H+ + O2 => H2O + leukotriene B4  (endoplasmic reticulum)
   Genes: ALOX12

62. Leukotriene-B4 20-Monooxygenase (HMR_0981), EC 1.14.13.30
   5,12-DiHETE + H+ + NADPH + O2 => 5,12,20-TriHETE + H2O + NADP+  (cytosol)
   Genes: CYP4F11 or CYP4F22 or CYP4F2 or CYP4F8 or CYP4F3

63. HMR_0983, EC 1.13.11.33
   arachidonate + O2 => 15(S)-HPETE  (cytosol)
   Genes: ALOX15 or ALOX15B

64. Arachidonate 15-Lipoxygenase (HMR_0985), EC 1.13.11.33
   arachidonate + O2 => 15(S)-HPETE  (nucleus)
   Genes: ALOX15 or ALOX15B

65. HMR_1011, EC 1.13.11.31
   14,15-DiHETE <=> 15(S)-HPETE  (nucleus)
   Genes: ALOX12

66. HMR_1016, EC 1.13.11.34
   15(S)-HPETE + O2 => 5,6-epoxytetraene + H2O2  (nucleus)
   Genes: ALOX5

67. HMR_1021, EC 3.3.2.9, 3.3.2.10
   5,6-epoxytetraene + H2O <=> lipoxin B4  (nucleus)
   Genes: EPHX2 or EPHX1

68. HMR_1026, EC 3.3.2.9, 3.3.2.10
   5,6-epoxytetraene + H2O <=> lipoxin A4  (nucleus)
   Genes: EPHX2 or EPHX1

69. Arachidonate 15-Lipoxygenase (HMR_0986), EC 1.13.11.33
   arachidonate + O2 => 15(S)-HPETE  (endoplasmic reticulum)
   Genes: ALOX15 or ALOX15B

70. HMR_1017, EC 1.13.11.34
   15(S)-HPETE + O2 => 5,6-epoxytetraene + H2O2  (endoplasmic reticulum)
   Genes: ALOX5

71. HMR_1022, EC 3.3.2.9, 3.3.2.10
   5,6-epoxytetraene + H2O <=> lipoxin B4  (endoplasmic reticulum)
   Genes: EPHX2 or EPHX1

72. HMR_1027, EC 3.3.2.9, 3.3.2.10
   5,6-epoxytetraene + H2O <=> lipoxin A4  (endoplasmic reticulum)
   Genes: EPHX2 or EPHX1

73. HMR_0989, EC 1.1.1.232
   15(S)-HETE + NADP+ => 15-oxoETE + H+ + NADPH  (cytosol)

74. HMR_0990, EC 1.1.1.232
   15(S)-HETE + NAD+ => 15-oxoETE + H+ + NADH  (cytosol)

75. HMR_0994, EC 1.14.14.1
   11,14,15-THETA <=> 11h-14,15-EETA + H2O  (cytosol)
   Genes: CYP3A or CYP3A43 or CYP2D6 or CYP3A5 or CYP2C18 or CYP2E1 or CYP2J2 or CYP19A1 or CYP1B1 or CYP2C9 or CYP2C8 or CYP1A1 or CYP1A2 or CYP4B1 or CYP2U1 or CYP3A4 or CYP3A7 or CYP2C19 or CYP2S1 or CYP4F11 or CYP4Z1 or CYP4F12 or CYP4X1 or CYP4F8 or CYP2B6 or CYP2F1 or CYP2A13 or CYP2A7 or CYP2A6

76. HMR_0995, EC 1.14.99.1
   arachidonate + H+ + NADPH + O2 => 15(R)-HETE + H2O + NADP+  (cytosol)
   Genes: PTGS2 or PTGS1

77. HMR_0998, EC 1.13.11.34
   15(R)-HETE + O2 => (5S,6S)-epoxy-(15R)-hydroxy-ETE + H2O  (cytosol)
   Genes: ALOX5

78. HMR_1002, EC 3.3.2.9, 3.3.2.10
   (5S,6S)-epoxy-(15R)-hydroxy-ETE + H2O <=> 15-epi-lipoxin A4  (cytosol)
   Genes: EPHX2 or EPHX1

79. HMR_1006, EC 3.3.2.9, 3.3.2.10
   (5S,6S)-epoxy-(15R)-hydroxy-ETE + H2O <=> 15-epi-lipoxin B4  (cytosol)
   Genes: EPHX2 or EPHX1

80. HMR_0997, EC 1.14.99.1
   arachidonate + H+ + NADPH + O2 => 15(R)-HETE + H2O + NADP+  (endoplasmic reticulum)
   Genes: PTGS2 or PTGS1

81. HMR_1000, EC 1.13.11.34
   15(R)-HETE + O2 => (5S,6S)-epoxy-(15R)-hydroxy-ETE + H2O  (endoplasmic reticulum)
   Genes: ALOX5

82. HMR_1004, EC 3.3.2.9, 3.3.2.10
   (5S,6S)-epoxy-(15R)-hydroxy-ETE + H2O <=> 15-epi-lipoxin A4  (endoplasmic reticulum)
   Genes: EPHX2 or EPHX1

83. HMR_1008, EC 3.3.2.9, 3.3.2.10
   (5S,6S)-epoxy-(15R)-hydroxy-ETE + H2O <=> 15-epi-lipoxin B4  (endoplasmic reticulum)
   Genes: EPHX2 or EPHX1

84. HMR_1013, EC 1.13.11.34
   14,15-DiHETE + 2 H+ + O2 => H2O + lipoxin B4  (cytosol)
   Genes: ALOX5

85. HMR_1014, EC 1.13.11.34
   14,15-DiHETE + 2 H+ + O2 => H2O + lipoxin B4  (nucleus)
   Genes: ALOX5

86. HMR_1029, EC 1.13.11.31
   arachidonate + O2 => 12(S)-HPETE  (cytosol)
   Genes: ALOX12

87. HMR_1041, EC 5.4.4.-
   12(S)-HPETE <=> hepoxilin B3  (cytosol)

88. HMR_1042
   H2O + hepoxilin B3 <=> trioxilin B3  (cytosol)

89. HMR_1043, EC 1.11.1.9
   12(S)-HPETE <=> hepoxilin A3  (cytosol)
   Genes: GPX7 or PRDX6 or GPX8 or GPX4 or GPX2 or GPX6 or GPX3 or GPX5 or GPX1

90. HMR_1055, EC 3.3.2.9, 3.3.2.10
   H2O + hepoxilin A3 <=> trioxilin A3  (cytosol)
   Genes: EPHX2 or EPHX1

91. HMR_1059, EC 1.14.13.30
   H+ + hepoxilin A3 + NADPH + O2 => 20-OH-hepoxilin A3 + H2O + NADP+  (cytosol)
   Genes: CYP4F11 or CYP4F22 or CYP4F2 or CYP4F8 or CYP4F3

92. Arachidonate:Oxygen 12-Oxidoreductase (HMR_1030), EC 1.13.11.31
   arachidonate + O2 => 12(S)-HPETE  (extracellular)
   Genes: ALOX12

93. HMR_1045, EC 1.11.1.9
   12(S)-HPETE <=> hepoxilin A3  (extracellular)
   Genes: GPX7 or PRDX6 or GPX8 or GPX4 or GPX2 or GPX6 or GPX3 or GPX5 or GPX1

94. Arachidonate:Oxygen 12-Oxidoreductase (HMR_1033), EC 1.13.11.31
   arachidonate + O2 => 12(S)-HPETE  (endoplasmic reticulum)
   Genes: ALOX12

95. Arachidonate 12-Lipoxygenase (HMR_1039), EC 1.13.11.31
   12(S)-HPETE + 2 GSH => 12(S)-HETE + GSSG + H2O  (endoplasmic reticulum)
   Genes: ALOX12

96. HMR_1072, EC 1.14.13.30
   12(S)-HETE + H+ + NADPH + O2 => 12,20-diHETE + H2O + NADP+  (endoplasmic reticulum)
   Genes: CYP4F11 or CYP4F22 or CYP4F2 or CYP4F8 or CYP4F3

97. Arachidonate 5-Lipoxygenase (HMR_1077), EC 1.13.11.34
   12(S)-HETE + 2 H+ + O2 => H2O + leukotriene B4  (endoplasmic reticulum)
   Genes: ALOX5

98. HMR_1049, EC 1.11.1.9
   12(S)-HPETE <=> hepoxilin A3  (endoplasmic reticulum)
   Genes: GPX7 or PRDX6 or GPX8 or GPX4 or GPX2 or GPX6 or GPX3 or GPX5 or GPX1

99. HMR_1053, EC 2.5.1.18
   GSH + hepoxilin A3 <=> hepoxilin A3-c  (endoplasmic reticulum)
   Genes: MGST1 or GSTO2 or GSTP1 or MGST2 or GSTT2 or GSTZ1 or GSTT2B or GSTM1 or GSTM5 or GSTM3 or MGST3 or PTGES or GSTO1 or HPGDS or GSTM4 or GSTA4 or GSTA3 or GSTA5 or ENSG00000184674 or GSTK1 or GSTM2 or GSTA1 or GSTA2

100. HMR_1057, EC 3.3.2.9, 3.3.2.10
   H2O + hepoxilin A3 <=> trioxilin A3  (endoplasmic reticulum)
   Genes: EPHX2 or EPHX1

101. HMR_1061, EC 1.14.13.30
   H+ + hepoxilin A3 + NADPH + O2 => 20-OH-hepoxilin A3 + H2O + NADP+  (endoplasmic reticulum)
   Genes: CYP4F11 or CYP4F22 or CYP4F2 or CYP4F8 or CYP4F3

102. HMR_1062, EC 1.13.11.31
   arachidonate + O2 => 8(S)-HPETE  (cytosol)
   Genes: ALOX12

103. HMR_1064, EC 1.13.11.31
   arachidonate + O2 => (11R)-HPETE  (cytosol)
   Genes: ALOX12

104. HMR_1079, EC 3.5.1.99
   arachidonate + glycerol + 4 H+ => 2 H2O + noladin-ether  (cytosol)
   Genes: FAAH

105. HMR_3015, EC 3.1.2.2, 3.1.2.22
   arachidonyl-CoA + H2O => arachidonate + CoA  (peroxisome)
   Genes: ACOT7 or ACOT2 or PPT1 or BAAT or ACOT4 or ACOT1 or ACOT6 or ENSG00000205794 or PPT2

106. Arachidonate 15-Lipoxygenase (HMR_0987), EC 1.13.11.33
   arachidonate + O2 => 15(S)-HPETE  (peroxisome)
   Genes: ALOX15 or ALOX15B

107. HMR_1018, EC 1.13.11.34
   15(S)-HPETE + O2 => 5,6-epoxytetraene + H2O2  (peroxisome)
   Genes: ALOX5

108. HMR_1023, EC 3.3.2.9, 3.3.2.10
   5,6-epoxytetraene + H2O <=> lipoxin B4  (peroxisome)
   Genes: EPHX2 or EPHX1

109. HMR_1028, EC 3.3.2.9, 3.3.2.10
   5,6-epoxytetraene + H2O <=> lipoxin A4  (peroxisome)
   Genes: EPHX2 or EPHX1

110. HMR_0996, EC 1.14.99.1
   arachidonate + H+ + NADPH + O2 => 15(R)-HETE + H2O + NADP+  (peroxisome)
   Genes: PTGS2 or PTGS1

111. HMR_0999, EC 1.13.11.34
   15(R)-HETE + O2 => (5S,6S)-epoxy-(15R)-hydroxy-ETE + H2O  (peroxisome)
   Genes: ALOX5

112. HMR_1003, EC 3.3.2.9, 3.3.2.10
   (5S,6S)-epoxy-(15R)-hydroxy-ETE + H2O <=> 15-epi-lipoxin A4  (peroxisome)
   Genes: EPHX2 or EPHX1

113. HMR_1007, EC 3.3.2.9, 3.3.2.10
   (5S,6S)-epoxy-(15R)-hydroxy-ETE + H2O <=> 15-epi-lipoxin B4  (peroxisome)
   Genes: EPHX2 or EPHX1

114. HMR_1034, EC 1.13.11.31
   arachidonate + O2 => 12(S)-HPETE  (peroxisome)
   Genes: ALOX12

115. HMR_1048, EC 1.11.1.9
   12(S)-HPETE <=> hepoxilin A3  (peroxisome)
   Genes: GPX7 or PRDX6 or GPX8 or GPX4 or GPX2 or GPX6 or GPX3 or GPX5 or GPX1

116. HMR_1054, EC 2.5.1.18
   GSH + hepoxilin A3 <=> hepoxilin A3-c  (peroxisome)
   Genes: MGST1 or GSTO2 or GSTP1 or MGST2 or GSTT2 or GSTZ1 or GSTT2B or GSTM1 or GSTM5 or GSTM3 or MGST3 or PTGES or GSTO1 or HPGDS or GSTM4 or GSTA4 or GSTA3 or GSTA5 or ENSG00000184674 or GSTK1 or GSTM2 or GSTA1 or GSTA2

117. HMR_1058, EC 3.3.2.9, 3.3.2.10
   H2O + hepoxilin A3 <=> trioxilin A3  (peroxisome)
   Genes: EPHX2 or EPHX1

Genes: CYP3A, CYP3A43, CYP2D6, CYP3A5, CYP2C18, CYP2E1, CYP2J2, CYP19A1, CYP1B1, CYP2C9, CYP2C8, CYP1A1, CYP1A2, CYP4B1, CYP2U1, CYP3A4, CYP3A7, CYP2C19, CYP2S1, CYP4F11, CYP4Z1, CYP4F12, CYP4X1, CYP4F8, CYP2B6, CYP2F1, CYP2A13, CYP2A7, CYP2A6, CYP4A22, CYP4A11, EPHX2, EPHX1, ALOX5, GPX7, PRDX6, GPX8, GPX4, GPX2, GPX6, GPX3, GPX5, GPX1, ALOX12, CYP4F22, CYP4F2, CYP4F3, DHRS4, CBR1, CBR3, ALOX15, ALOX15B, PTGS2, PTGS1, MGST1, GSTO2, GSTP1, MGST2, GSTT2, GSTZ1, GSTT2B, GSTM1, GSTM5, GSTM3, MGST3, PTGES, GSTO1, HPGDS, GSTM4, GSTA4, GSTA3, GSTA5, ENSG00000184674, GSTK1, GSTM2, GSTA1, GSTA2, ACAA1, HSD17B10, HADHA, ACOX3, ACOT7, ACOT8, ACOT2, ECHS1, SLC27A1, HSD17B4, BAAT, HADHB, HADH, SLC27A2, SLC27A3, AASDH, ACOX1, ACSF2, SLC27A4, ACAA2, ACSF3, ACOT4, ACOT1, AMACR, ENSG00000205794, PTGR1, HSD17B12, TECRL, FAAH, PPT1, ACOT6, PPT2